Cardiolipin Biosynthesis CL(11:0/13:0/24:0/24:0) (SMP0608152)

Organism: Rattus norvegicus
Category: Metabolite Pathway / Metabolic
Propagated by homology from SMP0183671

Description
Cardiolipin (CL) is an important component of the inner mitochondrial membrane where it constitutes about 20% of the total lipid composition. It is essential for the optimal function of numerous enzymes that are involved in mitochondrial energy metabolism (Wikipedia). Cardiolipin biosynthesis occurs mainly in the mitochondria, but there also exists an alternative synthesis route for CDP-diacylglycerol that takes place in the endoplasmic reticulum. This second route may supplement this pathway. All membrane-localized enzymes are coloured dark green in the image. First, dihydroxyacetone phosphate (or glycerone phosphate) from glycolysis is used by the cytosolic enzyme glycerol-3-phosphate dehydrogenase [NAD(+)] to synthesize sn-glycerol 3-phosphate. Second, the mitochondrial outer membrane enzyme glycerol-3-phosphate acyltransferase esterifies an acyl-group to the sn-1 position of sn-glycerol 3-phosphate to form 1-acyl-sn-glycerol 3-phosphate (lysophosphatidic acid or LPA). Third, the enzyme 1-acyl-sn-glycerol-3-phosphate acyltransferase converts LPA into phosphatidic acid (PA or 1,2-diacyl-sn-glycerol 3-phosphate) by esterifying an acyl-group to the sn-2 position of the glycerol backbone. PA is then transferred to the inner mitochondrial membrane to continue cardiolipin synthesis. Fourth, magnesium-dependent phosphatidate cytidylyltransferase catalyzes the conversion of PA into CDP-diacylglycerol. Fifth, CDP-diacylglycerol--glycerol-3-phosphate 3-phosphatidyltransferase synthesizes phosphatidylglycerophosphate (PGP). Sixth, phosphatidylglycerophosphatase and protein-tyrosine phosphatase dephosphorylates PGP to form phosphatidylglycerol (PG). Last, cardiolipin synthase catalyzes the synthesis of cardiolipin by transferring a phosphatidyl group from a second CDP-diacylglycerol to PG. It requires a divalent metal cation cofactor.

References
PMID 15057822, PMID 22673903, PMID 15489334, PMID 15632090